bin.57 (ParkinsonLab/Chicken_microbiome): UTP and CTP dephosphorylation I
Organism: an organism or community that the file does not name
3 reactions and 23 genes.

1. ATP phosphohydrolase (protein-secreting) (rxn00062_c0), EC 7.6.2.2, 3.6.3.44
   H2O + ATP -> ADP + Phosphate + H+  (cytosol)
   Genes: k141_10061_4233_2506 and (k141_135594_12407_11490 or k141_295545_4458_2929 or k141_458484_218_1678 or k141_620147_1398_3119 or k141_632065_9354_7636 or k141_675981_5360_3822 or k141_694391_4396_5721 or k141_726289_8738_8022 or k141_784607_4836_5579 or k141_784607_2966_4021 or k141_902402_5387_4581) and (k141_200774_5167_4013 or k141_241681_4578_5768 or k141_801485_3615_2485) and (k141_409836_29083_28487 or k141_452416_1413_2042 or k141_871427_889_2) and k141_452416_517_1392 and (k141_567921_5178_3154 or k141_692083_1455_403 or k141_871427_1933_980)

2. UTP:ammonia ligase(ADP-forming) (rxn00410_c0), EC 6.3.4.2
   ATP + NH3 + UTP -> ADP + Phosphate + 2 H+ + CTP  (cytosol)
   Genes: k141_401576_3_1319

3. UTP:L-glutamine amido-ligase (ADP-forming) (rxn00412_c0), EC 6.3.4.2
   H2O + ATP + L-Glutamine + UTP -> ADP + Phosphate + 2 H+ + L-Glutamate + CTP  (cytosol)
   Genes: k141_401576_3_1319